AGORA2 Bacillus wiedmannii MM3: Nucleotide salvage pathway
Organism: Bacillus wiedmannii MM3
4 reactions and 7 genes.

reaction | equation | compartment | EC | gene rule | PMID
Adenine Phosphoribosyltransferase | Adenine + 5-Phospho-alpha-D-ribose 1-diphosphate -> AMP + Diphosphate | cytosol | 2.4.2.7, 2.4.2.8 | BCERE0006_RS20855 or WP_000346221.1 | -
Guanine Phosphoribosyltransferase | Guanine + 5-Phospho-alpha-D-ribose 1-diphosphate -> GMP + Diphosphate | cytosol | 2.4.2.22, 2.4.2.7, 2.4.2.8 | BCERE0006_RS23035 or BCERE0006_RS00160 | -
Hypoxanthine Phosphoribosyltransferase (Hypoxanthine) | Hypoxanthine + 5-Phospho-alpha-D-ribose 1-diphosphate -> IMP + Diphosphate | cytosol | 2.4.2.8 | BCERE0006_RS00160 or BCERE0006_RS23035 | -
uracil phosphoribosyltransferase | 5-Phospho-alpha-D-ribose 1-diphosphate + uracil -> Diphosphate + UMP | cytosol | 2.4.2.9 | (WP_000517539.1 or BCERE0006_RS25260 or BCERE0006_RS18240) and BCERE0006_RS18240 | -